One subsystem of ML_bin_16_pep (JianfengLiu1/Biohydrogen_GEMs_iMeta), a genome-scale metabolic model of an organism or community that the file does not name: 11 reactions and 2 genes.
The model file names no subsystems; reactions are grouped by the subsystem or pathway that their identifiers have in BiGG, VMH, KEGG or MetaCyc, so a group may be only a fragment of its pathway.

reaction | equation | compartment | EC | gene rule | PMID
Aminopeptidase | Gly asn L + H2O ⇌ L-Asparagine + Glycine | cytosol | - | ML_bin_16_GM001152 | -
Aminopeptidase | Gly asp L + H2O ⇌ L-Aspartate + Glycine | cytosol | - | ML_bin_16_GM001152 | -
Aminopeptidase | Ala L asp L + H2O ⇌ L-Alanine + L-Aspartate | cytosol | - | ML_bin_16_GM001152 | -
Aminopeptidase | H2O + H+ + Met L ala L C8H16N2O3S ⇌ L-Alanine + L-Methionine | cytosol | - | ML_bin_16_GM001152 | -
Aminopeptidase | Ala L glu L + H2O ⇌ L-Alanine + L-Glutamate | cytosol | - | ML_bin_16_GM001152 | -
Aminopeptidase | Gly glu L + H2O ⇌ L-Glutamate + Glycine | cytosol | - | ML_bin_16_GM001152 | -
Aminopeptidase | Gly pro L C7H12N2O3 + H2O → Glycine + H+ + L-Proline | cytosol | - | ML_bin_16_GM001152 | -
Proline oxidase (L-proline, NADP) | NADP+ + L-Proline → 1-Pyrroline-5-carboxylate + 2 H+ + NADPH | cytosol | 1.5.1.2 | ML_bin_16_GM000322 | -
Aminopeptidase | H2O + Proline-histidine-glutamine tripeptide → L-Glutamate + L-Histidine + L-Proline | cytosol | - | ML_bin_16_GM001152 | -
Aminopeptidase | H2O + Serine-glutamine-glycine tripeptide → L-Glutamate + Glycine + L-Serine | cytosol | - | ML_bin_16_GM001152 | -
PUTA3 | L-Glutamate 5-semialdehyde + H2O + NAD+ → L-Glutamate + 2 H+ + NADH | cytosol | 1.2.1.88, 1.5.1.12 | ML_bin_16_GM000322 | -

Subsystem: Amino Acid Metabolism